One subsystem of Aphanizomenon_flos-aquae_NIES-81_net_KBase_model (jackmeersman/ComputationalBiologyResearch), a genome-scale metabolic model of an organism or community that the file does not name: 11 reactions and 8 genes.
The model file names no subsystems; reactions are grouped by the subsystem or pathway that their identifiers have in BiGG, VMH, KEGG or MetaCyc, so a group may be only a fragment of its pathway.

1. D-erythrose 4-phosphate:NAD+ oxidoreductase, EC 1.2.1.72
   H2O + NAD + D-Erythrose4-phosphate -> NADH + 2 H+ + 4-Phosphoerythronate  (cytosol_0)
   Genes: kb|g.215706.CDS.4660 or kb|g.215706.CDS.5479

2. NAD-dependent threonine 4-phosphate dehydrogenase, EC 1.1.1.262
   NAD + 4-(Phosphonooxy)-threonine <-> NADH + H+ + 2-Amino-3-oxo-4-phosphonooxybutyrate  (cytosol_0)
   Genes: ((kb|g.215706.CDS.2046)) or ((kb|g.215706.CDS.2046))

3. rxn05116
   H+ + 2-Amino-3-oxo-4-phosphonooxybutyrate -> CO2 + 3-Amino-2-oxopropyl phosphate  (cytosol_0)
   Genes: kb|g.215706.CDS.2046

4. pyridoxine 5'-phosphate synthase, EC 2.6.99.2
   1-deoxy-D-xylulose5-phosphate + 3-Amino-2-oxopropyl phosphate -> 2 H2O + Phosphate + H+ + Pyridoxine phosphate  (cytosol_0)
   Genes: kb|g.215706.CDS.1208

5. ATP pyridoxine 5 phosphotransferase, EC 2.7.1.-, 2.7.1.35
   ATP + Pyridoxol <-> ADP + H+ + Pyridoxine phosphate  (cytosol_0)
   Genes: kb|g.215706.CDS.2154

6. Pyridoxine 5-phosphate:oxygen oxidoreductase (deaminating), EC 1.4.3.5
   O2 + Pyridoxine phosphate -> Pyridoxal phosphate + H2O2  (cytosol_0)
   Genes: kb|g.215706.CDS.954

7. ATP:pyridoxal 5'-phosphotransferase, EC 2.7.1.35
   ATP + Pyridoxal <-> ADP + Pyridoxal phosphate + H+  (cytosol_0)
   Genes: kb|g.215706.CDS.2154

8. O-Phospho-4-hydroxy-L-threonine phospho-lyase (adding water), EC 4.2.3.1
   H2O + 4-(Phosphonooxy)-threonine -> Phosphate + 4-Hydroxy-L-threonine  (cytosol_0)
   Genes: kb|g.215706.CDS.4498 or kb|g.215706.CDS.5482

9. ATP:pyridoxal 5'-phosphotransferase, EC 2.7.1.35
   ATP + PM <-> ADP + H+ + Pyridoxamine phosphate  (cytosol_0)
   Genes: kb|g.215706.CDS.2154

10. Pyridoxamine-5'-phosphate:oxygen oxidoreductase (deaminating), EC 1.4.3.5
   H2O + O2 + Pyridoxamine phosphate -> NH3 + Pyridoxal phosphate + H2O2  (cytosol_0)
   Genes: kb|g.215706.CDS.954

11. Pyridoxal 5 phosphate synthase
   L-Glutamine + D-Ribulose5-phosphate + Glyceraldehyde3-phosphate -> L-Glutamate + Phosphate + H+ + Pyridoxal phosphate + 3 H2O  (cytosol_0)
   Genes: unknown gene

Subsystem: Vitamin B6 metabolism